Glycerophospholipid metabolism in Chlamydia trachomatis serovar G (strain G/9301)
Subsystem of Path2Models BMID000000142752, a genome-scale metabolic model of Chlamydia trachomatis serovar G (strain G/9301). It holds 12 reactions and 21 genes.
The model assigns no subsystems; reactions are grouped by the KEGG pathway of their KEGG reaction, so a group may be only a fragment of its pathway. Arrows are two-way because the pipeline did not curate directions.

- H(+) + CMP + 3-sn-phosphatidyl-L-serine <=> a CDP-diacylglycerol + L-serine in the intracellular. CDP-diacylglycerol:L-serine 3-phosphatidyltransferase (EC 2.7.8.8), encoded by CTG9301_04400 or MetaCyc_GJU4_879_MONOMER.
- H(+) + diphosphate(3-) + a CDP-diacylglycerol <=> H(+) + a 1,2-diacylglycerol-3-phosphate + CTP(3-) in the intracellular. CTP:phosphatidate cytidyltransferase (EC 2.7.7.41), encoded by CTG9301_02365 or MetaCyc_GJU4_478_MONOMER.
- a 1,2-diacylglycerol-3-phosphate + CoA <=> 1-acyl-sn-glycerol 3-phosphate + acyl-CoA in the intracellular. acyl-CoA:1-acyl-sn-glycerol-3-phosphate 2-O-acyltransferase (EC 2.3.1.51), encoded by CTG9301_02375 or CTG9301_04115 or MetaCyc_GJU4_480_MONOMER or MetaCyc_GJU4_824_MONOMER.
- CoA + 1-acyl-sn-glycerol 3-phosphate <=> acyl-CoA + sn-glycerol 3-phosphate(2-) in the intracellular. acyl-CoA:sn-glycerol-3-phosphate 1-O-acyltransferase (EC 2.3.1.15), encoded by CTG9301_04290 or CTG9301_04310 or MetaCyc_GJU4_858_MONOMER.
- H(+) + NADH(2-) + glycerone phosphate <=> sn-glycerol 3-phosphate(2-) + NAD(+) in the intracellular. sn-Glycerol-3-phosphate:NAD+ 2-oxidoreductase (EC 1.1.1.261, 1.1.1.8, 1.1.1.94), encoded by CTG9301_03790.
- H(+) + NADPH + glycerone phosphate <=> NADP(+) + sn-glycerol 3-phosphate(2-) in the intracellular. sn-Glycerol-3-phosphate:NADP+ 2-oxidoreductase (EC 1.1.1.261, 1.1.1.94), encoded by CTG9301_03790 or MetaCyc_GJU4_755_MONOMER.
- H(+) + CMP + 3-(3-sn-phosphatidyl)-sn-glycerol 1-phosphate <=> a CDP-diacylglycerol + sn-glycerol 3-phosphate(2-) in the intracellular. CDP-diacylglycerol:sn-glycerol-3-phosphate 3-phosphatidyltransferase (EC 2.7.8.5), encoded by CTG9301_02610 or CTG9301_04235 or MetaCyc_GJU4_526_MONOMER or MetaCyc_GJU4_847_MONOMER.
- H2O + 3-(3-sn-phosphatidyl)-sn-glycerol 1-phosphate <=> sn-glycerol 3-phosphate(2-) + phosphate in the intracellular. Phosphatidylglycerophosphate phosphohydrolase (EC 3.1.3.27), no gene assigned.
- H(+) + a 1,2-diacylglycerol-3-phosphate + choline <=> a 1,2-diacyl-sn-glycero-3-phosphocholine + H2O in the intracellular. Phosphatidylcholine phosphatidohydrolase (EC 3.1.4.4), encoded by MetaCyc_GJU4_298_MONOMER.
- ethanolamine + 3-sn-phosphatidyl-L-serine <=> sn-glycero-3-phosphoethanolamine zwitterion + L-serine in the intracellular. L-1-phosphatidylethanolamine:L-serine phosphatidyltransferase (EC 2.7.8.29), encoded by CTG9301_03710.
- H(+) + 3-sn-phosphatidyl-L-serine <=> CO(2) + sn-glycero-3-phosphoethanolamine zwitterion in the intracellular. Phsophatidyl-L-serine carboxy-lyase (EC 4.1.1.65), encoded by CTG9301_03710 or MetaCyc_GJU4_739_MONOMER.
- 2-acyl-sn-glycero-3-phosphoethanolamine + acyl-[acyl-carrier protein] <=> sn-glycero-3-phosphoethanolamine zwitterion + holo-[acyl-carrier protein] in the intracellular. 2-Acyl-sn-glycero-3-phosphoethanolamine O-acyltransferase (EC 2.3.1.40), encoded by MetaCyc_GJU4_825_MONOMER.